One subsystem of AGORA2 Citrobacter freundii UCI 31, a genome-scale metabolic model of Citrobacter freundii UCI 31, version 2.01: 10 reactions and 14 genes.

1. glutamate racemase, EC 5.1.1.3
   D-Glutamate <-> L-glutamate  (cytosol)
   Genes: g.212102.CDS.4575 or g.212102.CDS.4340
   MetaNetX MNXR31606

2. L-Alanine Transaminase, EC 2.6.1.2
   2-Oxoglutarate + L-alanine <-> L-glutamate + Pyruvate  (cytosol)
   Rhea 19456; KEGG R00258; MetaNetX MNXR95698

3. Glutamine Synthetase, EC 6.3.1.2
   ATP + L-glutamate + Ammonium -> ADP + L-glutamine + proton + hydrogenphosphate  (cytosol)
   Genes: g.212102.CDS.4282
   Rhea 16172; KEGG R00253; MetaNetX MNXR100024

4. glutaminase, EC 1.4.1.13, 1.4.7.1, 3.5.1.2, 3.5.1.38, 4.3.3.6, 6.3.4.2, 6.3.5.2, 6.3.5.4, 6.3.5.5
   L-glutamine + Water -> L-glutamate + Ammonium  (cytosol)
   Genes: g.212102.CDS.1786 or g.212102.CDS.1240
   Rhea 15892; KEGG R00256; MetaNetX MNXR100030

5. glutamate dehydrogenase (NAD), EC 1.4.1.4
   L-glutamate + Water + Nicotinamide adenine dinucleotide -> 2-Oxoglutarate + proton + Nicotinamide adenine dinucleotide - reduced + Ammonium  (cytosol)
   Genes: g.212102.CDS.2792
   MetaNetX MNXR82979

6. 4-aminobutyrate transaminase, EC 2.6.1.19
   4-Aminobutanoate + 2-Oxoglutarate -> L-glutamate + Succinic semialdehyde  (cytosol)
   Genes: g.212102.CDS.1722 or g.212102.CDS.3639

7. glutamate dehydrogenase (NADP), EC 1.4.1.4
   L-glutamate + Water + Nicotinamide adenine dinucleotide phosphate <-> 2-Oxoglutarate + proton + Nicotinamide adenine dinucleotide phosphate - reduced + Ammonium  (cytosol)
   Genes: g.212102.CDS.1255 or g.212102.CDS.2792
   MetaNetX MNXR82980

8. L-Glutamate:NADP+ oxidoreductase (transaminating), EC 1.4.1.13
   2 L-glutamate + Nicotinamide adenine dinucleotide phosphate <-> 2-Oxoglutarate + L-glutamine + proton + Nicotinamide adenine dinucleotide phosphate - reduced  (cytosol)
   Genes: g.212102.CDS.3772 and (g.212102.CDS.3736 or g.212102.CDS.2834 or g.212102.CDS.3980)
   MetaNetX MNXR31609

9. 1-pyrroline-5-carboxylate dehydrogenase, EC 1.5.1.12
   1-Pyrroline-5-carboxylate + 2 Water + Nicotinamide adenine dinucleotide -> L-glutamate + proton + Nicotinamide adenine dinucleotide - reduced  (cytosol)
   Genes: g.212102.CDS.1895
   MetaNetX MNXR69619

10. 1-pyrroline-5-carboxylate dehydrogenase, EC 1.5.1.12
   L-Glutamate 5-semialdehyde + Water + Nicotinamide adenine dinucleotide -> L-glutamate + 2 proton + Nicotinamide adenine dinucleotide - reduced  (cytosol)
   Genes: g.212102.CDS.1895
   MetaNetX MNXR32297

Genes: g.212102.CDS.1722, g.212102.CDS.3639, g.212102.CDS.4282, g.212102.CDS.2792, g.212102.CDS.1255, g.212102.CDS.1786, g.212102.CDS.1240, g.212102.CDS.3772, g.212102.CDS.3736, g.212102.CDS.2834, g.212102.CDS.3980, g.212102.CDS.4575, g.212102.CDS.4340, g.212102.CDS.1895

Subsystem: Glutamate metabolism